palmitoleate biosynthesis I (from (5Z)-dodec-5-enoate) in an organism or community that the file does not name
Subsystem of SRR22360828_bin.6 (ParkinsonLab/Chicken_microbiome), a genome-scale metabolic model of an organism or community that the file does not name. It holds 63 reactions and 4 genes.

1. Dodecanoyl-[acyl-carrier protein]:malonyl-CoA C-acyltransferase(decarboxylating, oxoacyl- and enoyl-reducing) (rxn05324_c0), EC 1.3.1.9
   H+ + NADH + (2E)-Dodecenoyl-[acp] => NAD + Dodecanoyl-ACP  (cytosol)
   Genes: k141_36052_391_1158

2. dodecanoyl-[acyl-carrier-protein]:malonyl-[acyl-carrier-protein] C-acyltransferase (decarboxylating) (rxn05345_c0), EC 2.3.1.179, 2.3.1.41
   H+ + Dodecanoyl-ACP + Malonyl-acyl-carrierprotein- => CO2 + 3-oxotetradecanoyl-acp + ACP  (cytosol)
   Genes: k141_48953_1227_166 or k141_65841_773_3

3. (3R)-3-Hydroxytetradecanoyl-[acyl-carrier-protein]:NADP+ oxidoreductase (rxn05342_c0), EC 1.1.1.100
   NADP + HMA <=> H+ + NADPH + 3-oxotetradecanoyl-acp  (cytosol)
   Genes: k141_75612_1238_495

4. Dodecanoyl-[acyl-carrier-protein] hydrolase (rxn06556_c0), EC 3.1.2.14
   H2O + Dodecanoyl-ACP => H+ + ACP + ddca  (cytosol)

5. (3R)-3-Hydroxybutanoyl-[acyl-carrier-protein] hydro-lyase (rxn05329_c0), EC 4.2.1.59, 4.2.1.58, 4.2.1.60, 4.2.1.61
   (R)-3-Hydroxybutanoyl-[acyl-carrier protein] => H2O + But-2-enoyl-[acyl-carrier protein]  (cytosol)

6. Butyryl-[acyl-carrier protein]:malonyl-CoA C-acyltransferase(decarboxylating, oxoacyl- and enoyl-reducing) (rxn05322_c0), EC 1.3.1.9
   H+ + NADH + But-2-enoyl-[acyl-carrier protein] => NAD + Butyryl-ACP  (cytosol)
   Genes: k141_36052_391_1158

7. butyryl-[acyl-carrier protein]:malonyl-[acyl-carrier-protein] C-acyltransferase (decarboxylating) (rxn05346_c0), EC 2.3.1.179, 2.3.1.41
   H+ + Butyryl-ACP + Malonyl-acyl-carrierprotein- => CO2 + 3-Oxohexanoyl-[acp] + ACP  (cytosol)
   Genes: k141_48953_1227_166 or k141_65841_773_3

8. (3R)-3-Hydroxyhexanoyl-[acyl-carrier-protein]:NADP+ oxidoreductase (rxn05337_c0), EC 1.1.1.100
   NADP + D-3-Hydroxyhexanoyl-[acp] <=> H+ + NADPH + 3-Oxohexanoyl-[acp]  (cytosol)
   Genes: k141_75612_1238_495

9. 3-hydroxyacyl-[acyl-carrier-protein] dehydratase (n-C4:0) (rxn07981_c0), EC 4.2.1.59, 4.2.1.58, 4.2.1.60, 4.2.1.61
   (R)-3-Hydroxyacyl-[acyl-carrier protein] <=> H2O + But-2-enoyl-[acyl-carrier protein]  (cytosol)

10. (3R)-3-Hydroxybutanoyl-[acyl-carrier-protein] hydro-lyase (rxn05330_c0), EC 4.2.1.59, 4.2.1.58, 4.2.1.60, 4.2.1.61
   D-3-Hydroxyhexanoyl-[acp] <=> H2O + (2E)-Hexenoyl-[acp]  (cytosol)

11. Hexanoyl-[acyl-carrier protein]:malonyl-CoA C-acyltransferase(decarboxylating, oxoacyl- and enoyl-reducing) (rxn05326_c0), EC 1.3.1.9
   H+ + NADH + (2E)-Hexenoyl-[acp] => NAD + Hexanoyl-ACP  (cytosol)
   Genes: k141_36052_391_1158

12. hexanoyl-[acyl-carrier protein]:malonyl-[acyl-carrier-protein] C-acyltransferase (decarboxylating) (rxn05350_c0), EC 2.3.1.179, 2.3.1.41
   H+ + Hexanoyl-ACP + Malonyl-acyl-carrierprotein- => CO2 + 3-oxooctanoyl-acp + ACP  (cytosol)
   Genes: k141_48953_1227_166 or k141_65841_773_3

13. (3R)-3-Hydroxyoctanoyl-[acyl-carrier-protein]:NADP+ oxidoreductase (rxn05341_c0), EC 1.1.1.100
   NADP + (R)-3-Hydroxyoctanoyl-[acyl-carrier protein] <=> H+ + NADPH + 3-oxooctanoyl-acp  (cytosol)
   Genes: k141_75612_1238_495

14. (3R)-3-Hydroxypalmitoyl-[acyl-carrier-protein] hydro-lyase (rxn05332_c0), EC 4.2.1.59, 4.2.1.58, 4.2.1.60, 4.2.1.61
   R-3-hydroxypalmitoyl-acyl-carrierprotein- <=> H2O + (2E)-Hexadecenoyl-[acp]  (cytosol)

15. Hexadecanoyl-[acyl-carrier protein]:malonyl-CoA C-acyltransferase(decarboxylating, oxoacyl- and enoyl-reducing) (rxn05328_c0), EC 1.3.1.9
   H+ + NADH + (2E)-Hexadecenoyl-[acp] => NAD + hexadecanoyl-acp  (cytosol)
   Genes: k141_36052_391_1158

16. trans hexadecenoyl-[acp] reductase (rxn08392_c0), EC 1.3.1.9
   H+ + NADH + (2E)-Hexadecenoyl-[acp] => NAD + Palmitoyl-ACP  (cytosol)
   Genes: k141_36052_391_1158

17. 3-oxoacyl-[acyl-carrier-protein] synthase (n-C18:0) (rxn08001_c0), EC 2.3.1.179, 2.3.1.41
   H+ + Malonyl-acyl-carrierprotein- + Palmitoyl-ACP => CO2 + ACP + 3-Oxooctadecanoyl-[acyl-carrier protein]  (cytosol)
   Genes: k141_48953_1227_166

18. 3-oxoacyl-[acyl-carrier-protein] reductase (n-C18:0) (rxn07992_c0), EC 1.1.1.100
   H+ + NADPH + 3-Oxooctadecanoyl-[acyl-carrier protein] <=> NADP + R-3-Hydroxyoctadecanoyl-acyl-carrierprotein-  (cytosol)
   Genes: k141_75612_1238_495

19. 3-hydroxyacyl-[acyl-carrier-protein] dehydratase (n-C18:0) (rxn07979_c0), EC 4.2.1.59, 4.2.1.58, 4.2.1.60, 4.2.1.61
   R-3-Hydroxyoctadecanoyl-acyl-carrierprotein- => H2O + trans-octadec-2-enoyl-[acyl-carrier protein]  (cytosol)

20. (3R)-3-Hydroxybutanoyl-[acyl-carrier-protein] hydro-lyase (rxn05334_c0), EC 4.2.1.59, 4.2.1.58, 4.2.1.60, 4.2.1.61
   (R)-3-Hydroxyoctanoyl-[acyl-carrier protein] => H2O + (2E)-Octenoyl-[acp]  (cytosol)

21. Octanoyl-[acyl-carrier protein]:malonyl-CoA C-acyltransferase(decarboxylating, oxoacyl- and enoyl-reducing) (rxn05325_c0), EC 1.3.1.9
   H+ + NADH + (2E)-Octenoyl-[acp] => NAD + Octanoyl-ACP  (cytosol)
   Genes: k141_36052_391_1158

22. Octanoyl-[acyl-carrier protein]:malonyl-[acyl-carrier-protein] C-acyltransferase (decarboxylating) (rxn05343_c0), EC 2.3.1.179, 2.3.1.41
   H+ + Octanoyl-ACP + Malonyl-acyl-carrierprotein- => CO2 + 3-oxodecanoyl-acp + ACP  (cytosol)
   Genes: k141_48953_1227_166 or k141_65841_773_3

23. (3R)-3-Hydroxydecanoyl-[acyl-carrier-protein]:NADP+ oxidoreductase (rxn05338_c0), EC 1.1.1.100
   H+ + NADPH + 3-oxodecanoyl-acp => NADP + (R)-3-Hydroxydecanoyl-[acyl-carrier protein]  (cytosol)
   Genes: k141_75612_1238_495

24. (3R)-3-Hydroxybutanoyl-[acyl-carrier-protein] hydro-lyase (rxn05333_c0), EC 4.2.1.59, 4.2.1.58, 4.2.1.60, 4.2.1.61
   (R)-3-Hydroxydecanoyl-[acyl-carrier protein] <=> H2O + (2E)-Decenoyl-[acp]  (cytosol)

25. Decanoyl-[acyl-carrier protein]:malonyl-CoA C-acyltransferase(decarboxylating, oxoacyl- and enoyl-reducing) (rxn05327_c0), EC 1.3.1.9
   H+ + NADH + (2E)-Decenoyl-[acp] => NAD + Decanoyl-ACP  (cytosol)
   Genes: k141_36052_391_1158

26. Decanoyl-[acyl-carrier protein]:malonyl-[acyl-carrier-protein] C-acyltransferase (decarboxylating) (rxn05348_c0), EC 2.3.1.179, 2.3.1.41
   H+ + Decanoyl-ACP + Malonyl-acyl-carrierprotein- => CO2 + 3-oxododecanoyl-acp + ACP  (cytosol)
   Genes: k141_48953_1227_166 or k141_65841_773_3

27. (3R)-3-Hydroxydodecanoyl-[acyl-carrier-protein]:NADP+ oxidoreductase (rxn05340_c0), EC 1.1.1.100
   NADP + D-3-Hydroxydodecanoyl-[acp] <=> H+ + NADPH + 3-oxododecanoyl-acp  (cytosol)
   Genes: k141_75612_1238_495

28. fatty-acyl-ACP hydrolase (rxn08433_c0), EC 3.1.2.14
   H2O + Decanoyl-ACP => H+ + ACP + Decanoate  (cytosol)

29. fatty-acyl-ACP hydrolase (rxn08438_c0), EC 3.1.2.14
   H2O + Octanoyl-ACP => H+ + ACP + octanoate  (cytosol)

30. (3R)-3-Hydroxypalmitoyl-[acyl-carrier-protein] hydro-lyase (rxn05335_c0), EC 4.2.1.59, 4.2.1.58, 4.2.1.60, 4.2.1.61
   HMA <=> H2O + (2E)-Tetradecenoyl-[acp]  (cytosol)

31. Tetradecanoyl-[acyl-carrier protein]:malonyl-CoA C-acyltransferase(decarboxylating, oxoacyl- and enoyl-reducing) (rxn05323_c0), EC 1.3.1.9
   H+ + NADH + (2E)-Tetradecenoyl-[acp] => NAD + Myristoyl-ACP  (cytosol)
   Genes: k141_36052_391_1158

32. Tetradecanoyl-[acyl-carrier protein]:malonyl-[acyl-carrier-protein] C-acyltransferase (decarboxylating) (rxn05344_c0), EC 2.3.1.179, 2.3.1.41
   H+ + Myristoyl-ACP + Malonyl-acyl-carrierprotein- => CO2 + 3-oxohexadecanoyl-acp + ACP  (cytosol)
   Genes: k141_48953_1227_166 or k141_65841_773_3

33. (3R)-3-Hydroxypalmitoyl-[acyl-carrier-protein]:NADP+ oxidoreductase (rxn05336_c0), EC 1.1.1.100
   NADP + R-3-hydroxypalmitoyl-acyl-carrierprotein- <=> H+ + NADPH + 3-oxohexadecanoyl-acp  (cytosol)
   Genes: k141_75612_1238_495

34. fatty-acyl-ACP hydrolase (rxn08434_c0), EC 3.1.2.14
   H2O + Myristoyl-ACP => H+ + ACP + Myristic acid  (cytosol)

35. (3R)-3-Hydroxybutanoyl-[acyl-carrier protein]:NADP+ oxidoreductase (rxn05339_c0), EC 1.1.1.100
   NADP + (R)-3-Hydroxybutanoyl-[acyl-carrier protein] <=> H+ + NADPH + Acetoacetyl-ACP  (cytosol)
   Genes: k141_75612_1238_495

36. acyl-[acyl-carrier-protein]:NAD+ oxidoreductase (rxn05994_c0), EC 1.3.1.9
   H+ + NADH + trans-2,3-Dehydroacyl-[acyl-carrier protein] => NAD + Acyl-[acyl-carrier protein]  (cytosol)
   Genes: k141_36052_391_1158

37. (3R)-3-Hydroxypalmitoyl-[acyl-carrier protein] hydro-lyase (rxn06698_c0), EC 4.2.1.59, 4.2.1.58, 4.2.1.60, 4.2.1.61
   R-3-hydroxypalmitoyl-acyl-carrierprotein- <=> H2O + 2-Hexadecenoyl-[acyl-carrier protein]  (cytosol)

38. rxn07579 (rxn07579_c0), EC 1.3.1.9
   H+ + NADH + (2E)-Octadecenoyl-[acp] => NAD + Stearoyl-[acyl-carrier protein]  (cytosol)
   Genes: k141_36052_391_1158

39. RXN-9548 (rxn34724_c0), EC 3.1.2.14
   H2O + Stearoyl-[acyl-carrier protein] => H+ + ACP + ocdca  (cytosol)

40. 3-oxoacyl-[acyl-carrier-protein] synthase (n-C12:1) (rxn07997_c0), EC 2.3.1.179, 2.3.1.41
   H+ + Malonyl-acyl-carrierprotein- + cis-dec-3-enoyl-[acyl-carrier protein] => CO2 + ACP + 3-oxo-cis-dodec-5-enoyl-[acyl-carrier protein]  (cytosol)
   Genes: k141_48953_1227_166

41. 3-oxoacyl-[acyl-carrier-protein] reductase (n-C12:1) (rxn07987_c0), EC 1.1.1.100
   H+ + NADPH + 3-oxo-cis-dodec-5-enoyl-[acyl-carrier protein] <=> NADP + (R)-3-hydroxy-cis-dodec-5-enoyl-[acyl-carrier protein]  (cytosol)
   Genes: k141_75612_1238_495

42. 3-hydroxyacyl-[acyl-carrier-protein] dehydratase (n-C12:1) (rxn07976_c0), EC 4.2.1.59, 4.2.1.58, 4.2.1.60, 4.2.1.61
   (R)-3-hydroxy-cis-dodec-5-enoyl-[acyl-carrier protein] => H2O + trans-3-cis-5-dodecenoyl-[acyl-carrier protein]  (cytosol)

43. enoyl-[acyl-carrier-protein] reductase (NADH) (n-C12:1) (rxn08386_c0), EC 1.3.1.9
   H+ + NADH + trans-3-cis-5-dodecenoyl-[acyl-carrier protein] <=> NAD + cis-dodec-5-enoyl-[acyl-carrier protein]  (cytosol)
   Genes: k141_36052_391_1158

44. 3-oxoacyl-[acyl-carrier-protein] synthase (n-C14:1) (rxn07998_c0), EC 2.3.1.179, 2.3.1.41
   H+ + Malonyl-acyl-carrierprotein- + cis-dodec-5-enoyl-[acyl-carrier protein] => CO2 + ACP + 3-oxo-cis-myristol-7-eoyl-[acyl-carrier protein]  (cytosol)
   Genes: k141_48953_1227_166

45. 3-oxoacyl-[acyl-carrier-protein] reductase (n-C14:1) (rxn07989_c0), EC 1.1.1.100
   H+ + NADPH + 3-oxo-cis-myristol-7-eoyl-[acyl-carrier protein] <=> NADP + (R)-3-hydroxy-cis-myristol-7-eoyl-[acyl-carrier protein]  (cytosol)
   Genes: k141_75612_1238_495

46. 3-hydroxyacyl-[acyl-carrier-protein] dehydratase (n-C14:1) (rxn07977_c0), EC 4.2.1.59, 4.2.1.58, 4.2.1.60, 4.2.1.61
   (R)-3-hydroxy-cis-myristol-7-eoyl-[acyl-carrier protein] => H2O + trans-3-cis-7-myristoleoyl-[acyl-carrier protein]  (cytosol)

47. enoyl-[acyl-carrier-protein] reductase (NADH) (n-C14:1) (rxn08390_c0), EC 1.3.1.9
   H+ + NADH + trans-3-cis-7-myristoleoyl-[acyl-carrier protein] <=> NAD + Tetradecenoyl-ACP  (cytosol)
   Genes: k141_36052_391_1158

48. 3-oxoacyl-[acyl-carrier-protein] synthase (n-C16:1) (rxn08000_c0), EC 2.3.1.179, 2.3.1.41
   H+ + Malonyl-acyl-carrierprotein- + Tetradecenoyl-ACP => CO2 + ACP + 3-oxo-cis-palm-9-eoyl-[acyl-carrier protein]  (cytosol)
   Genes: k141_48953_1227_166

49. 3-oxoacyl-[acyl-carrier-protein] reductase (n-C16:1) (rxn07991_c0), EC 1.1.1.100
   H+ + NADPH + 3-oxo-cis-palm-9-eoyl-[acyl-carrier protein] <=> NADP + (R)-3-hydroxy-cis-palm-9-eoyl-[acyl-carrier protein]  (cytosol)
   Genes: k141_75612_1238_495

50. 3-hydroxyacyl-[acyl-carrier-protein] dehydratase (n-C16:1) (rxn07978_c0), EC 4.2.1.59, 4.2.1.58, 4.2.1.60, 4.2.1.61
   (R)-3-hydroxy-cis-palm-9-eoyl-[acyl-carrier protein] => H2O + trans-3-cis-9-palmitoleoyl-[acyl-carrier protein]  (cytosol)

51. enoyl-[acyl-carrier-protein] reductase (NADH) (n-C16:1) (rxn08394_c0), EC 1.3.1.9
   H+ + NADH + trans-3-cis-9-palmitoleoyl-[acyl-carrier protein] <=> NAD + Hexadecenoyl-ACP  (cytosol)
   Genes: k141_36052_391_1158

52. 3-oxoacyl-[acyl-carrier-protein] synthase (n-C18:1) (rxn08002_c0), EC 2.3.1.179, 2.3.1.41
   H+ + Malonyl-acyl-carrierprotein- + Hexadecenoyl-ACP => CO2 + ACP + 3-oxo-cis-vacc-11-enoyl-[acyl-carrier protein]  (cytosol)
   Genes: k141_48953_1227_166

53. 3-oxoacyl-[acyl-carrier-protein] reductase (n-C18:1) (rxn07993_c0), EC 1.1.1.100
   H+ + NADPH + 3-oxo-cis-vacc-11-enoyl-[acyl-carrier protein] <=> NADP + (R)-3-hydroxy-cis-vacc-11-enoyl-[acyl-carrier protein]  (cytosol)
   Genes: k141_75612_1238_495

54. 3-hydroxyacyl-[acyl-carrier-protein] dehydratase (n-C18:1) (rxn07980_c0), EC 4.2.1.59, 4.2.1.58, 4.2.1.60, 4.2.1.61
   (R)-3-hydroxy-cis-vacc-11-enoyl-[acyl-carrier protein] => H2O + trans-3-cis-11-vacceoyl-[acyl-carrier protein]  (cytosol)

55. enoyl-[acyl-carrier-protein] reductase (NADH) (n-C18:1) (rxn08398_c0), EC 1.3.1.9
   H+ + NADH + trans-3-cis-11-vacceoyl-[acyl-carrier protein] <=> NAD + Octadecenoyl-ACP  (cytosol)
   Genes: k141_36052_391_1158

56. fatty-acyl-ACP hydrolase (rxn09456_c0), EC 3.1.2.14
   H2O + Octadecanoyl-ACP => H+ + ACP + ocdca  (cytosol)

57. b-ketoacyl synthetase (Iso-C14:0) (rxn13667_c0), EC 2.3.1.179, 2.3.1.41
   12 H+ + 8 NADPH + 4 Malonyl-acyl-carrierprotein- + Iso-C6:0 ACP => 4 H2O + 8 NADP + 4 CO2 + 4 ACP + Iso-C14:0 ACP  (cytosol)
   Genes: k141_48953_1227_166

58. b-ketoacyl synthetase (Iso-C15:0) (rxn13668_c0), EC 2.3.1.179, 2.3.1.41
   12 H+ + 8 NADPH + 4 Malonyl-acyl-carrierprotein- + Iso-C7:0 ACP => 4 H2O + 8 NADP + 4 CO2 + 4 ACP + iso-C15:0 ACP  (cytosol)
   Genes: k141_48953_1227_166

59. b-ketoacyl synthetase (C15:0) (rxn13669_c0), EC 2.3.1.179, 2.3.1.41
   15 H+ + 10 NADPH + 5 Malonyl-acyl-carrierprotein- + Fatty Acid (n-C5:0 ACP) => 5 H2O + 10 NADP + 5 CO2 + 5 ACP + pentadecanoyl-ACP (n-C15:0ACP)  (cytosol)
   Genes: k141_48953_1227_166

60. b-ketoacyl synthetase (Iso-C16:0) (rxn13671_c0), EC 2.3.1.179, 2.3.1.41
   15 H+ + 10 NADPH + 5 Malonyl-acyl-carrierprotein- + Iso-C6:0 ACP => 5 H2O + 10 NADP + 5 CO2 + 5 ACP + Iso-C16:0 ACP  (cytosol)
   Genes: k141_48953_1227_166

61. b-ketoacyl synthetase (C17:0) (rxn13673_c0), EC 2.3.1.179, 2.3.1.41
   18 H+ + 12 NADPH + 6 Malonyl-acyl-carrierprotein- + Fatty Acid (n-C5:0 ACP) => 6 H2O + 12 NADP + 6 CO2 + 6 ACP + heptadecanoyl-ACP (n-C17:0ACP)  (cytosol)
   Genes: k141_48953_1227_166

62. MALONYL-ACPDECARBOX-RXN (rxn27984_c0), EC 2.3.1.179, 2.3.1.41
   H+ + Malonyl-acyl-carrierprotein- => CO2 + Acetyl-ACP  (cytosol)
   Genes: k141_48953_1227_166

63. Acyl-[acyl-carrier-protein]:malonyl-[acyl-carrier-protein] C-acyltransferase (decarboxylating) (rxn05347_c0), EC 2.3.1.179, 2.3.1.41
   H+ + Malonyl-acyl-carrierprotein- + Acetyl-ACP => CO2 + Acetoacetyl-ACP + ACP  (cytosol)
   Genes: k141_48953_1227_166 or k141_65841_773_3